phaeogem Ectocarpus sp6 SP: dTDP-L-rhamnose biosynthesis
Organism: Ectocarpus
4 reactions and 11 genes.

reaction | equation | compartment | EC | gene rule | PMID
DTDPDEHYRHAMREDUCT-RXN: dTDP-4-dehydrorhamnose reductase | NADP+ + dTDP-β-L-rhamnose <-> dTDP-4-dehydro-β-L-rhamnose + NADPH + H+ | cytosol | - | Ecto_sp6_S_contig6_14623_1 | -
DTDPGLUCDEHYDRAT-RXN: dTDPglucose 4,6-hydro-lyase | dTDP-α-D-glucose -> dTDP-4-dehydro-6-deoxy-α-D-glucopyranose + H2O | cytosol | - | (Ecto_sp6_S_contig6_14623_1) or (Ecto_sp6_S_contig100_730_1) or (Ecto_sp6_S_contig11_1310_1) | -
DTDPDEHYDRHAMEPIM-RXN: dTDP-4-dehydrorhamnose 3,5-epimerase | dTDP-4-dehydro-6-deoxy-α-D-glucopyranose -> dTDP-4-dehydro-β-L-rhamnose | cytosol | - | Ecto_sp6_S_contig6_14623_1 | -
PHOSPHOGLUCMUT-RXN: alpha-D-Glucose 1-phosphate 1,6-phosphomutase | α-D-glucopyranose 1-phosphate <-> D-glucopyranose 6-phosphate | cytosol | - | (Ecto_sp6_S_contig4_11474_1) or (Ecto_sp6_S_contig8_17175_1) or (Ecto_sp6_S_contig41_11895_1) or (Ecto_sp6_S_contig21_6546_1) or (Ecto_sp6_S_contig1_146_1) or (Ecto_sp6_S_contig133_3063_1) or (Ecto_sp6_S_contig162_4680_1) or (Ecto_sp6_S_contig115_1689_1) or (Ecto_sp6_S_contig162_4680_1 and Ecto_sp6_S_contig133_3063_1) | -

Genes: Ecto_sp6_S_contig6_14623_1, Ecto_sp6_S_contig100_730_1, Ecto_sp6_S_contig11_1310_1, Ecto_sp6_S_contig4_11474_1, Ecto_sp6_S_contig8_17175_1, Ecto_sp6_S_contig41_11895_1, Ecto_sp6_S_contig21_6546_1, Ecto_sp6_S_contig1_146_1, Ecto_sp6_S_contig133_3063_1, Ecto_sp6_S_contig162_4680_1, Ecto_sp6_S_contig115_1689_1